One subsystem of Lactobacillus rhamnosus strain BPL5 (Tjmoutinho/Lactobacillus), a genome-scale metabolic model of Lacticaseibacillus rhamnosus: 3 reactions and 5 genes.
The model file names no subsystems; reactions are grouped by the subsystem or pathway that their identifiers have in BiGG, VMH, KEGG or MetaCyc, so a group may be only a fragment of its pathway.

reaction | equation | compartment | EC | gene rule | PMID
glycerol:NAD+ 2-oxidoreductase | NAD + Glycerol <-> NADH + H+ + Glycerone | cytosol | 1.1.1.6 | 47715_._130_._peg_._2275 or 47715_._130_._peg_._2275 | -
ATP:glycerol 3-phosphotransferase | ATP + Glycerol <-> ADP + H+ + Glycerol-3-phosphate | cytosol | 2.7.1.30 | 47715_._130_._peg_._1622 or 47715_._130_._peg_._2532 | -
Glycerol:NAD+ oxidoreductase | NAD + Glycerol <-> NADH + H+ + D-Glyceraldehyde | cytosol | 1.1.1.-, 1.1.1.1, 1.1.1.21 | 47715_._130_._peg_._1506 or 47715_._130_._peg_._2510 | -

Genes: 47715_._130_._peg_._2275, 47715_._130_._peg_._1622, 47715_._130_._peg_._2532, 47715_._130_._peg_._1506, 47715_._130_._peg_._2510

Subsystem: Glycerolipid metabolism